One subsystem of AGORA 1.03 Methanobrevibacter ruminantium M1, a genome-scale metabolic model of Methanobrevibacter ruminantium M1: 7 reactions and 3 genes.

1. 4-Hydroxy-L-threonine synthase, EC 4.2.3, 4.2.3.1
   Water + O-Phospho-4-hydroxy-L-threonine → 4-Hydroxy-L-threonine + hydrogenphosphate  (cytosol)
   Genes: g.224117.CDS.1939

2. Pyridoxamine Kinase, EC 2.7.1.35
   ATP + Pyridoxamine → ADP + proton + Pyridoxamine 5-phosphate  (cytosol)
   Genes: g.224117.CDS.783

3. Pyridoxamine 5-Phosphate Oxidase
   Water + O2 + Pyridoxamine 5-phosphate → Hydrogen peroxide + Ammonium + Pyridoxal 5-phosphate  (cytosol)
   Genes: g.224117.CDS.618

4. Pyridoxal Kinase, EC 2.7.1.35
   ATP + Pyridoxal → ADP + proton + Pyridoxal 5-phosphate  (cytosol)
   Genes: g.224117.CDS.783

5. Pyridoxine Kinase, EC 2.7.1.35
   ATP + Pyridoxine → ADP + proton + Pyridoxine 5-phosphate  (cytosol)
   Genes: g.224117.CDS.783

6. Pyridoxine 5-Phosphate Oxidase
   O2 + Pyridoxine 5-phosphate → Hydrogen peroxide + Pyridoxal 5-phosphate  (cytosol)
   Genes: g.224117.CDS.618

7. pyridoxine 5-phosphate oxidase (anaerboic
   Nicotinamide adenine dinucleotide + Pyridoxine 5-phosphate → proton + Nicotinamide adenine dinucleotide - reduced + Pyridoxal 5-phosphate  (cytosol)

Subsystem: Vitamin B6 metabolism